Sulfur metabolism in Bordetella avium (strain 197N)
Subsystem of Path2Models BMID000000141801, a genome-scale metabolic model of Bordetella avium (strain 197N). It holds 8 reactions and 8 genes.
The model assigns no subsystems; reactions are grouped by the KEGG pathway of their KEGG reaction, so a group may be only a fragment of its pathway. Arrows are two-way because the pipeline did not curate directions.

1. O3-acetyl-L-serine:hydrogen-sulfide 2-amino-2-carboxyethyltransferase, EC 2.5.1.47, 2.5.1.49, 2.5.1.65, 4.2.99.8
   acetate + L-cysteine zwitterion <=> O-acetyl-L-serine zwitterion + hydrogen sulfide  (intracellular)
   Genes: BAV1361 or MetaCyc_GCKI_1385_MONOMER

2. acetyl-CoA:L-serine O-acetyltransferase, EC 2.3.1.30
   CoA + O-acetyl-L-serine zwitterion <=> acetyl-CoA(4-) + L-serine  (intracellular)
   Genes: BAV2552 or MetaCyc_GCKI_2605_MONOMER

3. hydrogen-sulfide:NADP+ oxidoreductase, EC 1.8.1.2, 1.8.2.2
   3 H2O + 3 NADP(+) + hydrogen sulfide <=> 3 H(+) + 3 NADPH + HSO(3)(-)  (intracellular)
   Genes: BAV0302 or MetaCyc_GCKI_308_MONOMER

4. Hydrogen-sulfide:ferredoxin oxidoreductase, EC 1.8.7.1
   8 H(+) + 3 reduced ferredoxin + HSO(3)(-) <=> 3 oxidized ferredoxin + 3 H2O + hydrogen sulfide  (intracellular)
   Genes: BAV0302 or MetaCyc_GCKI_308_MONOMER

5. hydrogen-sulfide:acceptor oxidoreductase, EC 1.8.99.1
   3 H2O + hydrogen sulfide + an oxidized electron acceptor <=> 6 H(+) + AH2 + HSO(3)(-)  (intracellular)
   Genes: BAV0302 or MetaCyc_GCKI_308_MONOMER

6. thiosulfate:cyanide sulfurtranserase, EC 2.8.1.1
   H(+) + hydrogen cyanide + trioxidosulfanidosulfate(1-) <=> H(+) + isothiocyanic acid + HSO(3)(-)  (intracellular)
   Genes: MetaCyc_GCKI_1869_MONOMER or MetaCyc_GCKI_2217_MONOMER

7. adenosine 3',5'-bisphosphate,sulfite:oxidized-thioredoxin oxidoreductase (3'-phosphoadenosine-5'-phosphosulfate -forming), EC 1.8.4.8
   H(+) + thioredoxin disulfide + adenosine 3',5'-bisphosphate + HSO(3)(-) <=> thioredoxin + 3'-phosphoadenosine-5'-phosphosulfate  (intracellular)
   Genes: MetaCyc_GCKI_308_MONOMER

8. ATP:sulfate adenylyltransferase, EC 2.7.7.4
   H(+) + ATP + sulfate <=> diphosphate(3-) + adenosine 5'-phosphosulfate  (intracellular)